One subsystem of KBase model GCF_000021485.1, a genome-scale metabolic model of Acidithiobacillus ferrooxidans ATCC 23270: 7 reactions and 4 genes.
The model file names no subsystems; reactions are grouped by the subsystem or pathway that their identifiers have in BiGG, VMH, KEGG or MetaCyc, so a group may be only a fragment of its pathway.

1. Undecaprenyl-diphosphate phosphohydrolase, EC 3.6.1.27
   H2O + Bactoprenyl diphosphate -> Phosphate + 2 H+ + Undecaprenylphosphate  (cytosol)
   Genes: AFE_RS03000

2. UDPMurAc(oyl-L-Ala-D-gamma-Glu-L-Lys-D-Ala-D-Ala):undecaprenyl-phosphate phospho-N-acetylmuramoyl-pentapeptide-transferase, EC 2.7.8.13
   Undecaprenylphosphate + UDPMurAc(oyl-L-Ala-D-gamma-Glu-L-Lys-D-Ala-D-Ala) <-> UMP + MurAc(oyl-L-Ala-D-gamma-Glu-L-Lys-D-Ala-D-Ala)-diphospho- undecaprenol  (cytosol)
   Genes: mraY [AFE_RS00985]

3. UDP-N-acetylmuramoyl-L-alanyl-gamma-D-glutamyl-meso-2,6-diaminopimeloyl-D-alanyl-D-alanine:undecaprenyl-phosphate phospho-N-acetylmuramoyl-pentapeptide-transferase, EC 2.7.8.13
   Undecaprenylphosphate + UDP-N-acetylmuramoyl-L-alanyl-D-glutamyl-6-carboxy-L-lysyl-D-alanyl- D-alanine <-> UMP + Undecaprenyl-diphospho-N-acetylmuramoyl-L-alanyl-D-glutamyl-meso-2-6-diaminopimeloyl-D-alanyl-D-alanine  (cytosol)
   Genes: mraY [AFE_RS00985]

4. UDP-N-acetyl-D-glucosamine:undecaprenyl-diphospho-N-acetylmuramoyl-L-alanyl-gamma-D-glutamyl-meso-2,6-diaminopimeloyl-D-alanyl-D-alanine 4-beta-N-acetylglucosaminlytransferase, EC 2.4.1.227
   UDP-N-acetylglucosamine + Undecaprenyl-diphospho-N-acetylmuramoyl-L-alanyl-D-glutamyl-meso-2-6-diaminopimeloyl-D-alanyl-D-alanine <-> UDP + Undecaprenyl-diphospho-N-acetylmuramoyl--N-acetylglucosamine-L-ala-D-glu-meso-2-6-diaminopimeloyl-D-ala-D-ala  (cytosol)
   Genes: murG [AFE_RS00970]

5. Undecaprenyl-diphospho-N-acetylmuramoyl-(N-acetylglucosamine)-, EC 6.3.1.2
   ATP + NH3 + Undecaprenyl-diphospho-N-acetylmuramoyl--N-acetylglucosamine-L-ala-D-glu-meso-2-6-diaminopimeloyl-D-ala-D-ala -> ADP + Phosphate + H+ + Undecaprenyl-diphospho-N-acetylmuramoyl-(N-acetylglucosamine)-L-alanyl-D-glutaminyl-meso-2,6-diaminopimeloyl-D-alanyl-D-alanine  (cytosol)
   Genes: glnA [AFE_RS02200]

6. UDP-N-acetyl-D-glucosamine:N-acetyl-alpha-D-muramyl(oyl-L-Ala-gamma-D-Glu-L-Lys-D-Ala-D-Ala)-diphosphoundecaprenol 4-beta-N-acetylglucosaminlytransferase, EC 2.4.1.227
   UDP-N-acetylglucosamine + MurAc(oyl-L-Ala-D-gamma-Glu-L-Lys-D-Ala-D-Ala)-diphospho- undecaprenol <-> UDP + Undecaprenyl-diphospho-N-acetylmuramoyl-(N-acetylglucosamine)-L-alanyl-gamma-D-glutamyl-L-lysyl-D-alanyl-D-alanine  (cytosol)
   Genes: murG [AFE_RS00970]

7. Undecaprenyl-diphospho-N-acetylmuramoyl-(N-acetylglucosamine)-L-alanyl-gamma-D-glutamyl-L-lysyl-D-alanyl-D-alanine:ammonia ligase (ADP-forming), EC 6.3.5.-
   ATP + NH3 + Undecaprenyl-diphospho-N-acetylmuramoyl-(N-acetylglucosamine)-L-alanyl-gamma-D-glutamyl-L-lysyl-D-alanyl-D-alanine -> ADP + Phosphate + H+ + Undecaprenyl-diphospho-N-acetylmuramoyl-(N-acetylglucosamine)-L-alanyl-D-isoglutaminyl-L-lysyl-D-alanyl-D-alanine  (cytosol)
   Genes: glnA [AFE_RS02200]

Genes: murG, mraY, glnA, AFE_RS03000

Subsystem: Peptidoglycan biosynthesis